4-aminophenol degradation in an organism or community that the file does not name
Subsystem of MAGs_co_1157 (ParkinsonLab/ChickenGIT_modeling), a genome-scale metabolic model of an organism or community that the file does not name. It holds 3 reactions and 2 genes.

- H+ + NADH + Maleylacetate => NAD + 3-Oxoadipate in the cytosol. 3-oxoadipate:NAD+ oxidoreductase (EC 1.3.1.32), encoded by MAGs_co_1157_fna1_36843_38258 or MAGs_co_1157_fna6_9766_11169.
- H+ + NADPH + Maleylacetate => NADP + 3-Oxoadipate in the cytosol. 3-oxoadipate:NADP+ oxidoreductase (EC 1.3.1.32), encoded by MAGs_co_1157_fna1_36843_38258 or MAGs_co_1157_fna6_9766_11169.
- H+ + NADH + 5-Methylmaleylacetate => NAD + 2-Methyl-3-oxoadipate in the cytosol. maleylacetate reductase (EC 1.3.1.32), encoded by MAGs_co_1157_fna1_36843_38258 or MAGs_co_1157_fna6_9766_11169.